Pathway: Microbial metabolism in diverse environments - Corynebacterium suranareeae (part 1 of 2)
KEGG pathway csur01120
Organism: Corynebacterium suranareeae (Prokaryotes > Bacteria > Actinomycetota > Corynebacterium)
Genes are placed on KEGG's reference pathway by orthology. The organism may not use every step.
Class: Pathway map

Pentose phosphate pathway (Pentose phosphate cycle) (module M00004, complete in this genome):
(1) beta-D-Glucose 6-phosphate <=> D-Glucono-1,5-lactone 6-phosphate. beta-D-Glucose 6-phosphate + NADP+ <=> D-Glucono-1,5-lactone 6-phosphate + NADPH + H+ (R02736, EC 1.1.1.363, 1.1.1.49). Catalysed by glucose-6-phosphate 1-dehydrogenase: zwf (N24_1660). Alternatively: beta-D-Glucose 6-phosphate + NAD+ <=> D-Glucono-1,5-lactone 6-phosphate + NADH + H+ (R10907, EC 1.1.1.363). Catalysed by glucose-6-phosphate 1-dehydrogenase: zwf.
(2) D-Glucono-1,5-lactone 6-phosphate <=> 6-Phospho-D-gluconate. D-Glucono-1,5-lactone 6-phosphate + H2O <=> 6-Phospho-D-gluconate (R02035, EC 3.1.1.31). Catalysed by 6-phosphogluconolactonase: N24_1662; 6-phosphogluconolactonase: N24_3174.
(3) 6-Phospho-D-gluconate <=> D-Ribulose 5-phosphate. 6-Phospho-D-gluconate + NADP+ <=> D-Ribulose 5-phosphate + CO2 + NADPH + H+ (R01528, EC 1.1.1.44). Catalysed by 6-phosphogluconate dehydrogenase: gnd (N24_1543). Alternatively: 6-Phospho-D-gluconate + NAD+ <=> D-Ribulose 5-phosphate + CO2 + NADH + H+ (R10221, EC 1.1.1.343). Catalysed by 6-phosphogluconate dehydrogenase: gnd.
(4) D-Ribulose 5-phosphate <=> D-Xylulose 5-phosphate (R01529, EC 5.1.3.1). Catalysed by ribulose-phosphate 3-epimerase: rpe (N24_1680).
(5) From the product of step 3: D-Ribulose 5-phosphate <=> D-Ribose 5-phosphate. D-Ribose 5-phosphate <=> D-Ribulose 5-phosphate (R01056, EC 5.3.1.6). Catalysed by ribose 5-phosphate isomerase B: N24_2502.
(6) D-Ribose 5-phosphate + D-Xylulose 5-phosphate <=> Sedoheptulose 7-phosphate + D-Glyceraldehyde 3-phosphate. Sedoheptulose 7-phosphate + D-Glyceraldehyde 3-phosphate <=> D-Ribose 5-phosphate + D-Xylulose 5-phosphate (R01641, EC 2.2.1.1). Catalysed by transketolase: tkt (N24_1658), N24_3082, N24_3083.
(7) Sedoheptulose 7-phosphate + D-Glyceraldehyde 3-phosphate <=> D-Erythrose 4-phosphate + D-Fructose 6-phosphate (R08575, EC 2.2.1.2). Catalysed by transaldolase: tal (N24_1659).
(8) D-Erythrose 4-phosphate + D-Xylulose 5-phosphate <=> D-Fructose 6-phosphate + D-Glyceraldehyde 3-phosphate. D-Fructose 6-phosphate + D-Glyceraldehyde 3-phosphate <=> D-Erythrose 4-phosphate + D-Xylulose 5-phosphate (R01067, EC 2.2.1.1). Catalysed by transketolase: tkt, N24_3082, N24_3083.
(9) D-Fructose 6-phosphate <=> alpha-D-Glucose 6-phosphate. alpha-D-Glucose 6-phosphate <=> D-Fructose 6-phosphate (R13199, EC 5.3.1.9). Catalysed by glucose-6-phosphate isomerase: pgi (N24_0983).
(10) alpha-D-Glucose 6-phosphate <=> beta-D-Glucose 6-phosphate (R02739, EC 5.1.3.15, 5.3.1.9). Catalysed by glucose-6-phosphate 1-epimerase: N24_2394; glucose-6-phosphate isomerase: pgi.

Benzoate degradation, benzoate => catechol / methylbenzoate => methylcatechol (module M00551, complete in this genome):
(1) Benzoate <=> (1R,6S)-1,6-Dihydroxycyclohexa-2,4-diene-1-carboxylate. Benzoate + NADH + H+ + Oxygen <=> (1R,6S)-1,6-Dihydroxycyclohexa-2,4-diene-1-carboxylate + NAD+ (R05621, EC 1.14.12.10). Catalysed by benzoate/toluate 1,2-dioxygenase subunit alpha: N24_2474; benzoate/toluate 1,2-dioxygenase subunit beta: N24_2475; benzoate/toluate 1,2-dioxygenase reductase component: N24_2476.
(2) (1R,6S)-1,6-Dihydroxycyclohexa-2,4-diene-1-carboxylate <=> Catechol. (1R,6S)-1,6-Dihydroxycyclohexa-2,4-diene-1-carboxylate + NAD+ <=> Catechol + NADH + CO2 + H+ (R00813, EC 1.3.1.25). Catalysed by dihydroxycyclohexadiene carboxylate dehydrogenase: benD (N24_2477).
(3) New starting compound: Toluate <=> cis-1,2-Dihydroxy-4-methylcyclohexa-3,5-diene-1-carboxylate. Toluate + Oxygen + NADH + H+ <=> cis-1,2-Dihydroxy-4-methylcyclohexa-3,5-diene-1-carboxylate + NAD+ (R05290, EC 1.14.12.-). Catalysed by benzoate/toluate 1,2-dioxygenase subunit alpha: N24_2474; benzoate/toluate 1,2-dioxygenase subunit beta: N24_2475; benzoate/toluate 1,2-dioxygenase reductase component: N24_2476.
(4) cis-1,2-Dihydroxy-4-methylcyclohexa-3,5-diene-1-carboxylate <=> 4-Methylcatechol. cis-1,2-Dihydroxy-4-methylcyclohexa-3,5-diene-1-carboxylate + NAD+ <=> 4-Methylcatechol + CO2 + NADH + H+ (R05292, EC 1.3.1.67). Catalysed by dihydroxycyclohexadiene carboxylate dehydrogenase: benD.
(5) New starting compound: o-Toluate <=> 1,2-Dihydroxy-6-methylcyclohexa-3,5-dienecarboxylate. o-Toluate + Oxygen + NADH + H+ <=> 1,2-Dihydroxy-6-methylcyclohexa-3,5-dienecarboxylate + NAD+ (R05428, EC 1.14.12.-). Catalysed by benzoate/toluate 1,2-dioxygenase subunit alpha: N24_2474; benzoate/toluate 1,2-dioxygenase subunit beta: N24_2475; benzoate/toluate 1,2-dioxygenase reductase component: N24_2476.
(6) 1,2-Dihydroxy-6-methylcyclohexa-3,5-dienecarboxylate <=> 2,3-Dihydroxytoluene. 1,2-Dihydroxy-6-methylcyclohexa-3,5-dienecarboxylate + NAD+ <=> 2,3-Dihydroxytoluene + NADH + CO2 + H+ (R05314, EC 1.3.1.68). Catalysed by dihydroxycyclohexadiene carboxylate dehydrogenase: benD.
(7) New starting compound: m-Methylbenzoate <=> 1,6-Dihydroxy-5-methylcyclohexa-2,4-dienecarboxylate. m-Methylbenzoate + NADH + Oxygen + H+ <=> 1,6-Dihydroxy-5-methylcyclohexa-2,4-dienecarboxylate + NAD+ (R05665, EC 1.14.12.-). Catalysed by benzoate/toluate 1,2-dioxygenase subunit alpha: N24_2474; benzoate/toluate 1,2-dioxygenase subunit beta: N24_2475; benzoate/toluate 1,2-dioxygenase reductase component: N24_2476.
(8) 1,6-Dihydroxy-5-methylcyclohexa-2,4-dienecarboxylate <=> 2,3-Dihydroxytoluene. 1,6-Dihydroxy-5-methylcyclohexa-2,4-dienecarboxylate + NAD+ <=> 2,3-Dihydroxytoluene + CO2 + NADH + H+ (R05309, EC 1.3.1.-). Catalysed by dihydroxycyclohexadiene carboxylate dehydrogenase: benD.

Methylcitrate cycle (module M00982, complete in this genome):
(1) Oxaloacetate + Propanoyl-CoA <=> 2-Methylcitrate. 2-Methylcitrate + CoA <=> Propanoyl-CoA + Oxaloacetate + H2O (R00931, EC 2.3.3.5). Catalysed by 2-methylcitrate synthase: N24_0794.
(2) 2-Methylcitrate <=> 2-Methyl-trans-aconitate. Reaction R11263. No gene is listed for this step.
(3) 2-Methyl-trans-aconitate <=> (Z)-But-2-ene-1,2,3-tricarboxylate. Reaction R11264. No gene is listed for this step.
* Alternative to steps 2-3: 2-Methylcitrate <=> (Z)-But-2-ene-1,2,3-tricarboxylate. 2-Methylcitrate <=> (Z)-But-2-ene-1,2,3-tricarboxylate + H2O (R04424, EC 4.2.1.79). Catalysed by 2-methylcitrate dehydratase: N24_0792, prpD (N24_2611).
(4) (Z)-But-2-ene-1,2,3-tricarboxylate <=> (2S,3R)-3-Hydroxybutane-1,2,3-tricarboxylate. (2S,3R)-3-Hydroxybutane-1,2,3-tricarboxylate <=> (Z)-But-2-ene-1,2,3-tricarboxylate + H2O (R04425, EC 4.2.1.99). Catalysed by aconitate hydratase A / 2-methylisocitrate dehydratase: acn (N24_1631), N24_3156.
(5) (2S,3R)-3-Hydroxybutane-1,2,3-tricarboxylate <=> Succinate. (2S,3R)-3-Hydroxybutane-1,2,3-tricarboxylate <=> Pyruvate + Succinate (R00409, EC 4.1.3.30). Catalysed by isocitrate/methylisocitrate lyase: N24_0125, aceA (N24_2396); methylisocitrate lyase: N24_0793.
(6) Succinate <=> Fumarate. Quinone + Succinate <=> Hydroquinone + Fumarate (R02164, EC 1.3.5.1). Catalysed by succinate dehydrogenase flavoprotein subunit: sdhA (N24_0504); succinate dehydrogenase iron-sulfur subunit: sdhB (N24_0505); succinate dehydrogenase cytochrome b subunit: sdhC (N24_0503).
(7) Fumarate <=> (S)-Malate. (S)-Malate <=> Fumarate + H2O (R01082, EC 4.2.1.2). Catalysed by fumarate hydratase, class II: fumC (N24_1127).
(8) (S)-Malate <=> Oxaloacetate. (S)-Malate + NAD+ <=> Oxaloacetate + NADH + H+ (R00342, EC 1.1.1.37). Catalysed by malate dehydrogenase: mdh (N24_2451). Alternatively: (S)-Malate + Quinone <=> Oxaloacetate + Hydroquinone (R00361, EC 1.1.5.4). Catalysed by malate dehydrogenase (quinone): mqo (N24_2072).

Catechol ortho-cleavage, catechol => 3-oxoadipate (module M00568, complete in this genome):
(1) Catechol <=> cis,cis-Muconate. Catechol + Oxygen <=> cis,cis-Muconate (R00817, EC 1.13.11.1). Catalysed by catechol 1,2-dioxygenase: N24_2473.
(2) cis,cis-Muconate <=> (S)-5-Oxo-2,5-dihydrofuran-2-acetate (R06989, EC 5.5.1.1). Catalysed by muconate cycloisomerase: N24_2472.
(3) (S)-5-Oxo-2,5-dihydrofuran-2-acetate <=> 2-Oxo-2,3-dihydrofuran-5-acetate (R06990, EC 5.3.3.4). Catalysed by muconolactone D-isomerase: catC (N24_2471).
(4) 2-Oxo-2,3-dihydrofuran-5-acetate <=> 3-Oxoadipate. 2-Oxo-2,3-dihydrofuran-5-acetate + H2O <=> 3-Oxoadipate (R02991, EC 3.1.1.24). Catalysed by 3-oxoadipate enol-lactonase: N24_2464.

Phosphate acetyltransferase-acetate kinase pathway, acetyl-CoA => acetate (module M00579, complete in this genome):
(1) Acetyl-CoA <=> Acetyl phosphate. Acetyl-CoA + Orthophosphate <=> CoA + Acetyl phosphate (R00230, EC 2.3.1.8). Catalysed by phosphate acetyltransferase: eutD (N24_2849).
(2) Acetyl phosphate <=> Acetate. ATP + Acetate <=> ADP + Acetyl phosphate (R00315, EC 2.7.2.1). Catalysed by acetate kinase: N24_2848.

Reductive pentose phosphate cycle (Calvin cycle) (module M00165, partly present):
(1) CO2 + D-Ribulose 1,5-bisphosphate <=> 3-Phospho-D-glycerate. Reaction R00024. No gene is listed for this step.
(2) 3-Phospho-D-glycerate <=> 3-Phospho-D-glyceroyl phosphate. ATP + 3-Phospho-D-glycerate <=> ADP + 3-Phospho-D-glyceroyl phosphate (R01512, EC 2.7.2.3). Catalysed by phosphoglycerate kinase: pgk (N24_1669).
(3) 3-Phospho-D-glyceroyl phosphate <=> D-Glyceraldehyde 3-phosphate. D-Glyceraldehyde 3-phosphate + Orthophosphate + NAD+ <=> 3-Phospho-D-glyceroyl phosphate + NADH + H+ (R01061, EC 1.2.1.12). Catalysed by glyceraldehyde 3-phosphate dehydrogenase (phosphorylating): N24_1057, gap (N24_1670).
(4) D-Glyceraldehyde 3-phosphate <=> Glycerone phosphate (R01015, EC 5.3.1.1). Catalysed by triosephosphate isomerase (TIM): tpiA (N24_1668).
(5) D-Glyceraldehyde 3-phosphate + Glycerone phosphate <=> D-Fructose 1,6-bisphosphate. D-Fructose 1,6-bisphosphate <=> Glycerone phosphate + D-Glyceraldehyde 3-phosphate (R01068, EC 4.1.2.13). Catalysed by fructose-bisphosphate aldolase, class II: fda (N24_2860).
(6) D-Fructose 1,6-bisphosphate <=> D-Fructose 6-phosphate. D-Fructose 1,6-bisphosphate + H2O <=> D-Fructose 6-phosphate + Orthophosphate (R00762, EC 3.1.3.11). Catalysed by fructose-1,6-bisphosphatase II: glpX (N24_1136).
(7) D-Fructose 6-phosphate + D-Glyceraldehyde 3-phosphate <=> D-Erythrose 4-phosphate + D-Xylulose 5-phosphate. Reaction R01067 (tkt, N24_3082, N24_3083), as in step 8 of module M00004.
(8) D-Erythrose 4-phosphate + Glycerone phosphate <=> Sedoheptulose 1,7-bisphosphate. Sedoheptulose 1,7-bisphosphate <=> Glycerone phosphate + D-Erythrose 4-phosphate (R01829, EC 4.1.2.13). Catalysed by fructose-bisphosphate aldolase, class II: fda.
(9) From the product of step 7: D-Erythrose 4-phosphate + D-Fructose 6-phosphate <=> Sedoheptulose 7-phosphate + D-Glyceraldehyde 3-phosphate. Reaction R08575 (tal), as in step 7 of module M00004.
(10) From the product of step 8: Sedoheptulose 1,7-bisphosphate <=> Sedoheptulose 7-phosphate. Reaction R01845. No gene is listed for this step.
(11) Sedoheptulose 7-phosphate + D-Glyceraldehyde 3-phosphate <=> D-Ribose 5-phosphate + D-Xylulose 5-phosphate. Reaction R01641 (tkt, N24_3082, N24_3083), as in step 6 of module M00004.
(12) D-Ribose 5-phosphate <=> D-Ribulose 5-phosphate. Reaction R01056 (N24_2502), as in step 5 of module M00004.
(13) From the product of step 11: D-Xylulose 5-phosphate <=> D-Ribulose 5-phosphate. Reaction R01529 (rpe), as in step 4 of module M00004.
(14) D-Ribulose 5-phosphate <=> D-Ribulose 1,5-bisphosphate. Reaction R01523. No gene is listed for this step.

Reductive citrate cycle (Arnon-Buchanan cycle) (module M00173, partly present):
(1) Acetyl-CoA <=> Pyruvate. Reaction R01196 or R10866. No gene is listed for this step.
(2) Pyruvate <=> Phosphoenolpyruvate. ATP + Pyruvate + H2O <=> AMP + Phosphoenolpyruvate + Orthophosphate (R00199, EC 2.7.9.2). Catalysed by pyruvate, water dikinase: ppsA (N24_0690), ppsB (N24_0691).
(3) Phosphoenolpyruvate <=> Oxaloacetate. Orthophosphate + Oxaloacetate <=> H2O + Phosphoenolpyruvate + CO2 (R00345, EC 4.1.1.31). Catalysed by phosphoenolpyruvate carboxylase: ppc (N24_1667).
* Alternative to steps 2-3: Pyruvate <=> Oxaloacetate. ATP + Pyruvate + HCO3- <=> ADP + Orthophosphate + Oxaloacetate (R00344, EC 6.4.1.1). Catalysed by pyruvate carboxylase: pyc (N24_0823).
(4) Oxaloacetate <=> (S)-Malate. Reaction R00342 (mdh), as in step 8 of module M00982.
(5) (S)-Malate <=> Fumarate. Reaction R01082 (fumC), as in step 7 of module M00982.
(6) Fumarate <=> Succinate. Reaction R02164 (sdhA, sdhB, sdhC), as in step 6 of module M00982.
(7) Succinate <=> Succinyl-CoA. ATP + Succinate + CoA <=> ADP + Orthophosphate + Succinyl-CoA (R00405, EC 6.2.1.5). Catalysed by succinyl-CoA synthetase alpha subunit: sucD (N24_2642); succinyl-CoA synthetase beta subunit: sucC (N24_2643).
(8) Succinyl-CoA <=> 2-Oxoglutarate. Reaction R01197. No gene is listed for this step.
(9) 2-Oxoglutarate <=> Isocitrate. Isocitrate + NADP+ <=> 2-Oxoglutarate + CO2 + NADPH + H+ (R00267, EC 1.1.1.42). Catalysed by isocitrate dehydrogenase: icd (N24_0798).
(10) Isocitrate <=> cis-Aconitate. Isocitrate <=> cis-Aconitate + H2O (R01900, EC 4.2.1.3). Catalysed by aconitate hydratase: acn, N24_3156.
(11) cis-Aconitate <=> Citrate. Citrate <=> cis-Aconitate + H2O (R01325, EC 4.2.1.3). Catalysed by aconitate hydratase: acn, N24_3156.
(12) Citrate <=> (3S)-Citryl-CoA. Reaction R01322. No gene is listed for this step.
(13) (3S)-Citryl-CoA <=> Oxaloacetate + Acetyl-CoA. Reaction R00354. No gene is listed for this step.

Assimilatory sulfate reduction, sulfate => H2S (module M00176, partly present):
(1) Sulfate <=> Adenylyl sulfate. ATP + Sulfate <=> Diphosphate + Adenylyl sulfate (R00529, EC 2.7.7.4). Catalysed by sulfate adenylyltransferase subunit 1: N24_2903; sulfate adenylyltransferase subunit 2: N24_2904.
(2) Adenylyl sulfate <=> 3'-Phosphoadenylyl sulfate. Reaction R00509. No gene is listed for this step.
(3) 3'-Phosphoadenylyl sulfate <=> Sulfite. Thioredoxin + 3'-Phosphoadenylyl sulfate <=> Thioredoxin disulfide + Sulfite + Adenosine 3',5'-bisphosphate (R02021, EC 1.8.4.8). Catalysed by phosphoadenosine phosphosulfate reductase: cysH (N24_2905).
(4) Sulfite <=> Hydrogen sulfide. Hydrogen sulfide + 6 Oxidized ferredoxin + 3 H2O <=> Sulfite + 6 Reduced ferredoxin + 6 H+ (R00859, EC 1.8.7.1). Catalysed by sulfite reductase (ferredoxin): N24_2907.

Denitrification, nitrate => nitrogen (module M00529, partly present):
(1) Nitrate <=> Nitrite. Nitrite + Acceptor + H2O <=> Nitrate + Reduced acceptor (R00798, EC 1.7.99.-). Catalysed by nitrate reductase / nitrite oxidoreductase, alpha subunit: N24_1311; nitrate reductase / nitrite oxidoreductase, beta subunit: N24_1310; nitrate reductase gamma subunit: narI (N24_1308).
(2) Nitrite <=> Nitric oxide. Nitric oxide + H2O + Ferricytochrome c <=> Nitrite + Ferrocytochrome c + H+ (R00783, EC 1.7.2.1). Catalysed by nitrite reductase (NO-forming): N24_3035. Alternatively: Nitric oxide + H2O + Oxidized azurin <=> Nitrite + Reduced azurin + H+ (R00785, EC 1.7.2.1). Catalysed by nitrite reductase (NO-forming): N24_3035.
(3) Nitric oxide <=> Nitrous oxide. Reaction R00294. No gene is listed for this step.
(4) Nitrous oxide <=> Nitrogen. Reaction R02804. No gene is listed for this step.

Further reactions:
* Acetyl-CoA <=> Malonyl-CoA. ATP + Acetyl-CoA + HCO3- <=> ADP + Orthophosphate + Malonyl-CoA (R00742, EC 6.4.1.2). Catalysed by acetyl-CoA/propionyl-CoA/long-chain acyl-CoA carboxylase, biotin carboxylase, biotin carboxyl carrier protein: accBC (N24_0830).
* Propenoyl-CoA <=> Propanoyl-CoA. Propanoyl-CoA + NADP+ <=> Propenoyl-CoA + NADPH + H+ (R00919, EC 1.3.1.-). Catalysed by acrylyl-CoA reductase (NADPH): N24_2610.
* Propanoyl-CoA <=> (S)-Methylmalonyl-CoA. ATP + Propanoyl-CoA + HCO3- <=> ADP + Orthophosphate + (S)-Methylmalonyl-CoA (R01859, EC 6.4.1.3). Catalysed by acetyl-CoA/propionyl-CoA/long-chain acyl-CoA carboxylase, biotin carboxylase, biotin carboxyl carrier protein: accBC; propionyl-CoA/long-chain acyl-CoA carboxylase carboxyl transferase subunit: N24_0837, N24_0838; acyl-CoA carboxylase epsilon subunit: accE (N24_0836).
* Acetoacetyl-CoA <=> Acetyl-CoA. 2 Acetyl-CoA <=> CoA + Acetoacetyl-CoA (R00238, EC 2.3.1.9). Catalysed by acetyl-CoA C-acetyltransferase: N24_1292, N24_2463.
* Catechol <=> 2-Hydroxymuconate semialdehyde. Catechol + Oxygen <=> 2-Hydroxymuconate semialdehyde (R00816, EC 1.13.11.2). Catalysed by catechol 2,3-dioxygenase: N24_2161.
* 2-Hydroxymuconate <=> gamma-Oxalocrotonate (R03966, EC 5.3.2.6). Catalysed by 4-oxalocrotonate tautomerase: N24_3167.
* 2-Hydroxy-2,4-pentadienoate <=> 4-Hydroxy-2-oxopentanoate. 2-Hydroxy-2,4-pentadienoate + H2O <=> 4-Hydroxy-2-oxopentanoate (R02601, EC 4.2.1.80). Catalysed by 2-keto-4-pentenoate hydratase: mhpD (N24_0340).
* 4-Methylcatechol <=> 2-Hydroxy-5-methyl-cis,cis-muconic semialdehyde. 4-Methylcatechol + Oxygen <=> 2-Hydroxy-5-methyl-cis,cis-muconic semialdehyde (R05295, EC 1.13.11.2). Catalysed by catechol 2,3-dioxygenase: N24_2161.
* 2-Hydroxy-5-methyl-cis,cis-muconate <=> 2-Oxo-5-methyl-cis-muconate (R05389, EC 5.3.2.6). Catalysed by 4-oxalocrotonate tautomerase: N24_3167.
* Oxaloacetate + Acetyl-CoA <=> Citrate. Citrate + CoA <=> Acetyl-CoA + H2O + Oxaloacetate (R00351, EC 2.3.3.1, 2.3.3.5). Catalysed by citrate synthase: gltA (N24_0947); 2-methylcitrate synthase: N24_0794.
* Isocitrate <=> Oxalosuccinate. Isocitrate + NADP+ <=> Oxalosuccinate + NADPH + H+ (R01899, EC 1.1.1.42). Catalysed by isocitrate dehydrogenase: icd.
* Oxalosuccinate <=> 2-Oxoglutarate. Oxalosuccinate <=> 2-Oxoglutarate + CO2 (R00268, EC 1.1.1.42). Catalysed by isocitrate dehydrogenase: icd.
* 2-Oxoglutarate <=> L-Glutamate. L-Glutamate + NADP+ + H2O <=> 2-Oxoglutarate + Ammonia + NADPH + H+ (R00248, EC 1.4.1.13, 1.4.1.4). Catalysed by glutamate dehydrogenase (NADP+): gdh (N24_2155); glutamate synthase (NADPH) large chain: gltB (N24_0300); glutamate synthase (NADPH) small chain: gltD (N24_0301).
* 5-Aminopentanoate <=> 5-Oxopentanoate. 5-Aminopentanoate + 2-Oxoglutarate <=> 5-Oxopentanoate + L-Glutamate (R02274, EC 2.6.1.48). Catalysed by 4-aminobutyrate aminotransferase / (S)-3-amino-2-methylpropionate transaminase / 5-aminovalerate transaminase: N24_0620.
* 5-Oxopentanoate <=> Glutarate. 5-Oxopentanoate + NAD+ + H2O <=> Glutarate + NADH + H+ (R02401, EC 1.2.1.20). Catalysed by succinate-semialdehyde dehydrogenase / glutarate-semialdehyde dehydrogenase: N24_0070, N24_0621, gabD2 (N24_2803).
* Glutaryl-CoA <=> Crotonoyl-CoA. Glutaryl-CoA + Electron-transferring flavoprotein <=> Crotonoyl-CoA + Reduced electron-transferring flavoprotein + CO2 (R02488, EC 1.3.8.6). Catalysed by glutaryl-CoA dehydrogenase: N24_0414.
* Glycine <=> L-Serine. 5,10-Methylenetetrahydrofolate + Glycine + H2O <=> Tetrahydrofolate + L-Serine (R00945, EC 2.1.2.1). Catalysed by glycine hydroxymethyltransferase: glyA (N24_1115).
* D-Glycerate <=> 2-Phospho-D-glycerate. D-Glycerate + ATP <=> 2-Phospho-D-glycerate + ADP (R08572, EC 2.7.1.165). Catalysed by glycerate 2-kinase: N24_1960, N24_2156.
* 2-Phospho-D-glycerate <=> Phosphoenolpyruvate. 2-Phospho-D-glycerate <=> Phosphoenolpyruvate + H2O (R00658, EC 4.2.1.11). Catalysed by enolase 1/2/3: eno (N24_1095).
* trans-Cinnamate <=> cis-3-(3-Carboxyethenyl)-3,5-cyclohexadiene-1,2-diol. trans-Cinnamate + Oxygen + NADH + H+ <=> cis-3-(3-Carboxyethenyl)-3,5-cyclohexadiene-1,2-diol + NAD+ (R06783, EC 1.14.12.19). Catalysed by 3-phenylpropionate/trans-cinnamate dioxygenase ferredoxin reductase component: N24_0162, N24_0176, N24_0687, N24_2793.
* 4-Methylbenzyl alcohol <=> p-Tolualdehyde. 4-Methylbenzyl alcohol + NAD+ <=> p-Tolualdehyde + NADH + H+ (R05282, EC 1.1.1.90). Catalysed by aryl-alcohol dehydrogenase: N24_2537.
* 2-Methylbenzyl alcohol <=> 2-Methylbenzaldehyde. 2-Methylbenzyl alcohol + NAD+ <=> 2-Methylbenzaldehyde + NADH + H+ (R05348, EC 1.1.1.90). Catalysed by aryl-alcohol dehydrogenase: N24_2537.
* 3-Methylbenzyl alcohol <=> 3-Methylbenzaldehyde. 3-Methylbenzyl alcohol + NAD+ <=> 3-Methylbenzaldehyde + NADH + H+ (R05347, EC 1.1.1.90). Catalysed by aryl-alcohol dehydrogenase: N24_2537.
* 10-Formyltetrahydrofolate <=> 5,10-Methenyltetrahydrofolate. 5,10-Methenyltetrahydrofolate + H2O <=> 10-Formyltetrahydrofolate + H+ (R01655, EC 3.5.4.9). Catalysed by methylenetetrahydrofolate dehydrogenase (NADP+) / methenyltetrahydrofolate cyclohydrolase: folD (N24_0784).
* 5,10-Methenyltetrahydrofolate <=> 5,10-Methylenetetrahydrofolate. 5,10-Methylenetetrahydrofolate + NADP+ <=> 5,10-Methenyltetrahydrofolate + NADPH (R01220, EC 1.5.1.5). Catalysed by methylenetetrahydrofolate dehydrogenase (NADP+) / methenyltetrahydrofolate cyclohydrolase: folD.
* 5,10-Methylenetetrahydrofolate <=> 5-Methyltetrahydrofolate. 5-Methyltetrahydrofolate + NAD+ <=> 5,10-Methylenetetrahydrofolate + NADH + H+ (R07168, EC 1.5.1.54). Catalysed by methylenetetrahydrofolate reductase (NADH): metF (N24_2244).
* (2R)-3-Sulfolactate <=> 3-Sulfopyruvate. (2R)-3-Sulfolactate + NAD+ <=> 3-Sulfopyruvate + NADH + H+ (R07136, EC 1.1.1.37). Catalysed by malate dehydrogenase: mdh.
* L-Aspartate <=> 4-Phospho-L-aspartate. ATP + L-Aspartate <=> ADP + 4-Phospho-L-aspartate (R00480, EC 2.7.2.4). Catalysed by aspartate kinase: ask (N24_0369).
* 4-Phospho-L-aspartate <=> L-Aspartate 4-semialdehyde. L-Aspartate 4-semialdehyde + Orthophosphate + NADP+ <=> 4-Phospho-L-aspartate + NADPH + H+ (R02291, EC 1.2.1.11). Catalysed by aspartate-semialdehyde dehydrogenase: asd (N24_0370).
* D-Galacturonate <=> D-Tagaturonate (R01983, EC 5.3.1.12). Catalysed by glucuronate isomerase: N24_2555.
* 2-Dehydro-3-deoxy-6-phospho-D-gluconate <=> Pyruvate + D-Glyceraldehyde 3-phosphate. 2-Dehydro-3-deoxy-6-phospho-D-gluconate <=> D-Glyceraldehyde 3-phosphate + Pyruvate (R05605, EC 4.1.2.14). Catalysed by 2-dehydro-3-deoxyphosphogluconate aldolase / (4S)-4-hydroxy-2-oxoglutarate aldolase: N24_0233.
* 3-Oxopropanoate <=> Acetyl-CoA. 3-Oxopropanoate + CoA + NAD+ <=> Acetyl-CoA + CO2 + NADH + H+ (R00705, EC 1.2.1.18, 1.2.1.27). Catalysed by malonate-semialdehyde dehydrogenase (acetylating) / methylmalonate-semialdehyde dehydrogenase: iolA (N24_0277).
* 3-Oxopropanoate <=> Acetyl-CoA. 3-Oxopropanoate + CoA + NADP+ <=> Acetyl-CoA + CO2 + NADPH + H+ (R00706, EC 1.2.1.18). Catalysed by malonate-semialdehyde dehydrogenase (acetylating) / methylmalonate-semialdehyde dehydrogenase: iolA.
* D-Fructose 6-phosphate <=> D-Fructose 1,6-bisphosphate. ATP + D-Fructose 6-phosphate <=> ADP + D-Fructose 1,6-bisphosphate (R00756, EC 2.7.1.11). Catalysed by ATP-dependent phosphofructokinase / diphosphate-dependent phosphofructokinase: N24_1371.
* Benzyl alcohol <=> Benzaldehyde. Benzyl alcohol + NAD+ <=> Benzaldehyde + NADH + H+ (R01763, EC 1.1.1.90). Catalysed by aryl-alcohol dehydrogenase: N24_2537.
* Nitrate <=> Nitrite. Nitrate + Hydroquinone <=> Nitrite + Quinone + H2O (R09497, EC 1.7.5.1). Catalysed by nitrate reductase / nitrite oxidoreductase, alpha subunit: N24_1311; nitrate reductase / nitrite oxidoreductase, beta subunit: N24_1310; nitrate reductase gamma subunit: narI.
* Acetaldehyde <=> Acetate. Acetaldehyde + NAD+ + H2O <=> Acetate + NADH + H+ (R00710, EC 1.2.1.3). Catalysed by aldehyde dehydrogenase (NAD+): N24_0152, N24_0155, N24_0186, N24_0192, N24_0685, N24_2536.
* Acetaldehyde <=> Acetate. Acetaldehyde + NADP+ + H2O <=> Acetate + NADPH + H+ (R00711, EC 1.2.1.-). Catalysed by aldehyde dehydrogenase: N24_2882.
* Glycolate <=> Glyoxylate. Glycolate + Oxygen <=> Glyoxylate + Hydrogen peroxide (R00475, EC 1.1.3.15). Catalysed by glycolate dehydrogenase FAD-linked subunit: dld (N24_0513).
* Glycolate <=> Glyoxylate. Glycolate + Acceptor <=> Glyoxylate + Reduced acceptor (R00476, EC 1.1.99.14). Catalysed by glycolate dehydrogenase FAD-linked subunit: dld.
* Succinate <=> Succinyl-CoA. Succinyl-CoA + Acetate <=> Acetyl-CoA + Succinate (R10343, EC 2.8.3.18). Catalysed by succinyl-CoA:acetate CoA-transferase: N24_0647, N24_2651.
* Fumarate + Acetoacetate <=> 4-Fumarylacetoacetate. Acetoacetate + Fumarate <=> 4-Fumarylacetoacetate + H2O (R01364, EC 3.7.1.2). Catalysed by fumarylacetoacetase: fahA (N24_0109).
* (S)-Malate <=> Glyoxylate. (S)-Malate + CoA <=> Acetyl-CoA + H2O + Glyoxylate (R00472, EC 2.3.3.9). Catalysed by malate synthase: masZ (N24_2395).
* Pyruvate <=> Phosphoenolpyruvate. ATP + Pyruvate <=> ADP + Phosphoenolpyruvate (R00200, EC 2.7.1.40). Catalysed by pyruvate kinase: pyk (N24_2162), N24_3017.
* Pyruvate <=> Acetyl-CoA. Pyruvate + CoA + NAD+ <=> Acetyl-CoA + CO2 + NADH + H+ (R00209, EC 1.2.1.104). Catalysed by pyruvate dehydrogenase E1 component: aceE (N24_2310); dihydrolipoyl dehydrogenase: lpd (N24_0499); pyruvate dehydrogenase E2 component (dihydrolipoyllysine-residue acetyltransferase): aceF (N24_2276).
* Pyruvate + Succinate semialdehyde <=> 2,4-Dihydroxyhept-2-enedioate. Succinate semialdehyde + Pyruvate <=> 2,4-Dihydroxyhept-2-enedioate (R01647, EC 4.1.2.52). Catalysed by 4-hydroxy-2-oxoheptanedioate aldolase: N24_0181, N24_0336.
* Succinate semialdehyde <=> Succinate. Succinate semialdehyde + NAD+ + H2O <=> Succinate + NADH + H+ (R00713, EC 1.2.1.16). Catalysed by succinate-semialdehyde dehydrogenase / glutarate-semialdehyde dehydrogenase: N24_0070, N24_0621, gabD2.
* Succinate semialdehyde <=> Succinate. Succinate semialdehyde + NADP+ + H2O <=> Succinate + NADPH + H+ (R00714, EC 1.2.1.16, 1.2.1.79). Catalysed by succinate-semialdehyde dehydrogenase / glutarate-semialdehyde dehydrogenase: N24_0070, N24_0621, gabD2.
* 4-Methylcatechol <=> 3-Methyl-cis,cis-hexadienedioate. 4-Methylcatechol + Oxygen <=> 3-Methyl-cis,cis-hexadienedioate (R05299, EC 1.13.11.1). Catalysed by catechol 1,2-dioxygenase: N24_2473.
* 3-Methyl-cis,cis-hexadienedioate <=> 3-Methylmuconolactone (R09229, EC 5.5.1.1). Catalysed by muconate cycloisomerase: N24_2472.
* Oxaloacetate <=> Phosphoenolpyruvate. GTP + Oxaloacetate <=> GDP + Phosphoenolpyruvate + CO2 (R00431, EC 4.1.1.32). Catalysed by phosphoenolpyruvate carboxykinase (GTP): pck (N24_2960).
* Oxaloacetate <=> Phosphoenolpyruvate. ITP + Oxaloacetate <=> IDP + Phosphoenolpyruvate + CO2 (R00726, EC 4.1.1.32). Catalysed by phosphoenolpyruvate carboxykinase (GTP): pck.
* Adipate semialdehyde <=> Adipate. Adipate semialdehyde + NADP+ + H2O <=> Adipate + NADPH + H+ (R05099, EC 1.2.1.4). Catalysed by NADP-dependent aldehyde dehydrogenase: aldH (N24_0341).
* L-Glutamate <=> L-Glutamine. 2 L-Glutamate + NADP+ <=> L-Glutamine + 2-Oxoglutarate + NADPH + H+ (R00114, EC 1.4.1.13). Catalysed by glutamate synthase (NADPH) large chain: gltB; glutamate synthase (NADPH) small chain: gltD.
* 2-Oxoglutarate <=> Succinyl-CoA. 2-Oxoglutarate + CoA + NAD+ <=> Succinyl-CoA + CO2 + NADH + H+ (R08549, EC 1.2.1.105). Catalysed by dihydrolipoyl dehydrogenase: lpd; multifunctional 2-oxoglutarate metabolism enzyme: kgd (N24_1247).
* 4-Aminobutanoate <=> Succinate semialdehyde. 4-Aminobutanoate + 2-Oxoglutarate <=> Succinate semialdehyde + L-Glutamate (R01648, EC 2.6.1.19). Catalysed by 4-aminobutyrate aminotransferase / (S)-3-amino-2-methylpropionate transaminase / 5-aminovalerate transaminase: N24_0620.
* L-Glutamate <=> L-Glutamyl-tRNA(Glu). tRNA(Glu) + L-Glutamate + ATP <=> L-Glutamyl-tRNA(Glu) + Diphosphate + AMP (R05578, EC 6.1.1.17). Catalysed by glutamyl-tRNA synthetase: gltX (N24_0357), gltX (N24_1408).
* L-Glutamyl-tRNA(Glu) <=> (S)-4-Amino-5-oxopentanoate. L-Glutamyl-tRNA(Glu) + NADPH + H+ <=> (S)-4-Amino-5-oxopentanoate + tRNA(Glu) + NADP+ (R04109, EC 1.2.1.70). Catalysed by glutamyl-tRNA reductase: hemA (N24_0556).
* (S)-4-Amino-5-oxopentanoate <=> 5-Aminolevulinate. 5-Aminolevulinate <=> (S)-4-Amino-5-oxopentanoate (R02272, EC 5.4.3.8). Catalysed by glutamate-1-semialdehyde 2,1-aminomutase: hemL (N24_0576).
* 5-Aminolevulinate <=> Porphobilinogen. 2 5-Aminolevulinate <=> Porphobilinogen + 2 H2O (R00036, EC 4.2.1.24). Catalysed by porphobilinogen synthase: hemB (N24_0570).
